SRR9275225.asm1 (Gibbons-Lab/2021_microbiome_course_data), a genome-scale metabolic model of an organism or community that the file does not name: subsystems with one or two reactions
The model file names no subsystems; reactions are grouped by the subsystem or pathway that their identifiers have in BiGG, VMH, KEGG or MetaCyc, so a group may be only a fragment of its pathway.

1 2 Propanediol Catabolism
1. R Propane 1 2 diol dehydratase (12PPDRDH)
   (R)-Propane-1,2-diol -> H2O + Propanal  (cytosol)

Pantothenate and CoA biosynthesis
1. 2-dehydropantoate formaldehyde-lyase (3-methyl-2-oxobutanoate-forming) (2DHPFALDL), EC 2.1.2.11, 4.1.2.12
   2-Dehydropantoate <-> 3-Methyl-2-oxobutanoate + Formaldehyde  (cytosol)

Ubiquinone and other terpenoid-quinone biosynthesis
1. 2 succinyl 6 hydroxy 2 4 cyclohexadiene 1 carboxylate synthase (2S6HCCi), EC 2.2.1.9, 2.5.1.64, 4.1.1.71, 4.1.3.-, 4.2.99.20
   2-Oxoglutarate + H+ + Isochorismate <-> 2-Succinyl-6-hydroxy-2,4-cyclohexadiene-1-carboxylate + CO2 + Pyruvate  (cytosol)
2. R05611 (OPP)
   All-trans-Heptaprenyl diphosphate + Isopentenyl diphosphate -> All-trans-Octaprenyl diphosphate + Diphosphate  (cytosol)

Aromatic Compounds Degradation, B Ketoadipate pathway
1. 3-oxoadipate CoA-transferase (3OADPCOAT), EC 2.8.3.6
   3-Oxoadipate + Succinyl-CoA -> 3-Oxoadipyl-CoA + Succinate  (cytosol)

Benzoate degradation
1. 3-oxoadipyl-CoA thiolase (3OXCOAT), EC 2.3.1.16, 2.3.1.174
   CoA + 3-Oxoadipyl-CoA -> Acetyl-CoA + Succinyl-CoA  (cytosol)

Urea cycle and metabolism of amino groups
1. 4-Aminobutyraldehyde:NAD+ oxidoreductase (4ABUTD), EC 1.2.1.3
   4-Aminobutanal + H2O + NADP+ <-> 4-Aminobutanoate + 2 H+ + NADPH  (cytosol)
   Genes: k141_61_31

Aromatic Acid Breakdown
1. Aldehyde dehydrogenase  4 hydroxyphenylacetaldehyde  NAD (4HALDD), EC 1.2.1.53
   4-Hydroxyphenylacetaldehyde + H2O + NAD+ <-> 4-Hydroxyphenylacetate + 2 H+ + NADH  (cytosol)
   Genes: k141_61_31

Aminosugars metabolism
1. Phosphoacetylglucosamine mutase (ACGAMPM), EC 5.4.2.3
   N-Acetyl-D-glucosamine 6-phosphate <-> N-Acetyl-D-glucosamine 1-phosphate  (cytosol)
   Genes: k141_35_23

Selenoamino acid metabolism
1. O3-Acetyl-L-serine acetate-lyase (adding hydrogen sulfide), cytosol (ACSERL), EC 2.5.1.47
   O-Acetyl-L-serine + Selenide -> Acetate + Selenocysteine  (cytosol)
   Genes: k141_35_54
2. Selenocysteine lyase (nadph) (SELCYSLY3)
   NADPH + Selenocysteine -> L-Alanine + NADP+ + Selenide  (cytosol)
   Genes: k141_38_71

Alternate Carbon, Butanediol Metabolism
1. Acetoin dehydrogenase (ACTD2)
   R Acetoin + CoA + NAD+ -> Acetaldehyde + Acetyl-CoA + H+ + NADH  (cytosol)
   Genes: k141_38_106

Pyruvate Met
1. Acylphosphatase (2) (ACYP_2), EC 3.6.1.7
   Acetyl phosphate + H2O -> Acetate + H+ + Phosphate  (cytosol)
   Genes: k141_45_43

aminophosphonate metabolism
1. 2 aminoethylphosphonate pyruvate transaminase (AEPPYRTA), EC 2.6.1.37
   2-Aminoethylphosphonate + Pyruvate -> Phosphonoacetaldehyde + L-Alanine + H+  (cytosol)

Coenzymes and prosthetic groups
1. 4 amino 5 hydroxymethyl 2 methylpyrimidine synthetase (AHMMPS_1)
   5-amino-1-(5-phospho-D-ribosyl)imidazole + H2O -> 4-Amino-5-hydroxymethyl-2-methylpyrimidine + Glycolaldehyde + 0.5 O2 + Phosphate  (cytosol)
   Genes: k141_32_116

Amino acid metabolism: Cysteine and Methionine metabolism
1. O-aceytlhomoserine thiol lyase (AHSERL2_1)
   O Acetyl L homoserine + Hydrogen sulfide -> Acetate + L-Homocysteine + H+  (cytosol)
   Genes: k141_33_10

IMP Biosynthesis
1. Phosphoribosylaminoimidazole carboxylase (AIRCr), EC 4.1.1.21
   5-amino-1-(5-phospho-D-ribosyl)imidazole + CO2 <-> 5-amino-1-(5-phospho-D-ribosyl)imidazole-4-carboxylate + H+  (cytosol)
   Genes: k141_61_25 or k141_61_26 or (k141_61_25 and k141_61_26)

Stickland Reaction
1. Branched-chain-amino-acid transaminase (ILETA2)
   (S)-3-Methyl-2-oxopentanoate + L-Glutamate <-> 2-Oxoglutarate + L-Isoleucine  (cytosol)
   Genes: k141_38_88
2. D-alanine transaminase (ALATA_D), EC 2.6.1.21
   2-Oxoglutarate + D-Alanine <-> D-Glutamate + Pyruvate  (cytosol)
   Genes: k141_72_50

Glycerolipid metabolism
1. Alcohol dehydrogenase  glycerol  NADP (ALCD19y), EC 1.1.1.2, 1.1.1.21, 1.1.1.372, 1.1.1.72
   D-Glyceraldehyde + H+ + NADPH <-> Glycerol + NADP+  (cytosol)
   Genes: k141_24_154 or k141_24_63 or k141_37_5 or k141_45_45 or k141_61_43 or k141_75_57
2. D-Glyceraldehyde dehydrogenase (GLYALDDr), EC 1.2.1.3
   D-Glyceraldehyde + H2O + NAD+ -> (R)-Glycerate + 2 H+ + NADH  (cytosol)
   Genes: k141_61_31

Lysine degradation
1. ALDH_1
   H2O + (S)-Methylmalonate semialdehyde + NAD+ <-> 2 H+ + Methylmalonate + NADH  (cytosol)
2. GCDH
   Glutaryl-CoA mitochondria <-> Crotonoyl-CoA + CO2 + H+  (cytosol)

Other Amino Acid Metabolism
1. Amidase (AMID4), EC 3.5.1.4
   Acetamide + H2O -> Acetate + Ammonium  (cytosol)
   Genes: k141_36_62
2. Choline dehydrogenase (CHOLD), EC 1.1.1.1
   Choline + NAD+ -> Betaine aldehyde + H+ + NADH  (cytosol)
   Genes: k141_24_154 or k141_24_63

Phenylalanine, tyrosine and tryptophan biosynthesis
1. Anthranilate synthase 2 (ANS2), EC 4.1.3.27
   Chorismate + Ammonium -> Anthranilate + H2O + H+ + Pyruvate  (cytosol)
   Genes: k141_14_8 or k141_4_21 or (k141_14_8 and k141_4_21)

beta-Alanine metabolism
1. B alanine pyruvate aminotransferase (APATr), EC 2.6.1.18
   Beta-Alanine + Pyruvate <-> L-Alanine + Malonate semialdehyde  (cytosol)
   Genes: k141_23_14

Cofactor and Prosthetic Group Biosynthesis, Pantothenate and CoA Biosynthesis
1. ATP:pantetheine-4'-phosphate adenylyltransferase (APPAT), EC 2.7.7.3
   ATP + H+ + Pantetheine 4'-phosphate -> Dephospho-CoA + Diphosphate  (cytosol)
   Genes: k141_70_6

Cell Envelope Biosynthesis, Cellulose Metabolism
1. Beta glucosidase  periplasmic (BGLApp)
   Cellobiose + H2O -> 2 D-Glucose  (periplasm)
   Genes: k141_71_39

Other function
1. Choline dehydrogenase  FAD dependent (CHOLD2), EC 1.1.99.1
   Choline + FAD -> Betaine aldehyde + FADH2  (cytosol)
   Genes: k141_24_32

Carbon metabolism
1. MNXR26399 (COCO2)
   Carbon monoxide + 2 Oxidized ferredoxin + H2O <-> CO2 + 2 Reduced ferredoxin + 2 H+  (cytosol)

Alternate Carbon and Nitrogen source, Ectoine Metabolism
1. DABA aminotransferase (DABAAT2)
   L-2,4-Diaminobutanoate + 2-Oxoglutarate + H+ <-> L-Aspartate 4-semialdehyde + L-Glutamate  (cytosol)
   Genes: k141_23_14

One carbon pool by folate
1. Dihydrofolate reductase (NAD+) (DHFR2i), EC 1.5.1.3
   7,8-Dihydrofolate + H+ + NADH -> NAD+ + 5,6,7,8-Tetrahydrofolate  (cytosol)
   Genes: k141_24_71
2. Glycine cleavage complex (GCCb), EC 2.1.2.10
   S Aminomethyldihydrolipoylprotein CH6NS2X + 5,6,7,8-Tetrahydrofolate -> Dihydrolipolprotein H2S2X + 5,10-Methylenetetrahydrofolate + Ammonium  (cytosol)

Alternate Carbon, Ascorbate and Aldarate Metabolism
1. 2 5 diketo D gluconate reductase (DKGLCNR3)
   2,5-diketo-D-gluconate + H+ + NADPH -> 2-Dehydro-D-gluconate + NADP+  (cytosol)
   Genes: k141_45_45
2. Glucoronate dehydrogenase (GLCURDH)
   D-Glucuronate + H2O + NAD+ <-> D-Glucarate + 2 H+ + NADH  (cytosol)

Alternate Carbon and Nitrogen source, D Amino acids Metabolism
1. Methionine racemase (DLMETR)
   L-Methionine <-> D-Methionine  (cytosol)

NAD Metabolism
1. Deamino-NAD+ nucleotidohydrolase (DNADDP), EC 3.6.1.22, 3.6.1.9
   Deamino-NAD+ + H2O -> AMP + 2 H+ + Nicotinate D-ribonucleotide  (cytosol)
   Genes: k141_60_18
2. Nicotinate-mononucleotide adenylyltransferase (NADS2), EC 6.3.5.1
   ATP + Deamino-NAD+ + L-Glutamine + H2O -> AMP + L-Glutamate + H+ + NAD+ + Diphosphate  (cytosol)
   Genes: k141_3_14

Pyrimidine catabolism
1. Dihydrouracil dehydrogenase (NADP) (DURAD), EC 1.3.1.2
   5,6-dihydrouracil + NADP+ <-> H+ + NADPH + Uracil  (cytosol)
   Genes: k141_75_40 or (k141_63_77 and k141_75_40)

Methionine Salvage
1. Enolase-phosphatase E1 (ENOPH), EC 3.1.3.77
   2,3-diketo-5-methylthio-1-phosphopentane + H2O -> 1,2-Dihydroxy-5-(methylthio)pent-1-en-3-one + Phosphate  (cytosol)

Membrane bioenergetics
1. FMN reductase  NADPH dependent (FMNRy)
   FMN C17H19N4O9P + H+ + NADPH -> Flavin mononucleotide reduced C17H21N4O9P + NADP+  (cytosol)

Cholesterol metabolism
1. Farnesyltranstransferase (FRTT), EC 2.5.1.29
   Farnesyl diphosphate + Isopentenyl diphosphate -> Geranylgeranyl diphosphate + Diphosphate  (cytosol)
   Genes: k141_32_102 or k141_72_55
2. Hydroxymethylglutaryl CoA synthase (HMGCOAS), EC 2.3.3.10
   Acetoacetyl-CoA + Acetyl-CoA + H2O -> CoA + H+ + Hydroxymethylglutaryl CoA  (cytosol)

Energy Production and Conversion
1. Glyceraldehyde-3-phosphate dehydrogenase (GAPD_1)
   Glyceraldehyde 3-phosphate + NAD+ + Phosphate -> 3-Phospho-D-glyceroyl phosphate + NADH + H+  (cytosol)
   Genes: k141_72_119
2. D-ribulokinase (reversible) (RBK_Dr_1)
   ATP + D-Ribulose -> ADP + D-Ribulose 5-phosphate + H+  (cytosol)

Glucan Metabolism
1. Glucan hydrolysis by beta-1,4- and beta-1,3 glucosidase (GLS)
   Beta-1,3/1,4-glucan (Barley, n=4, Glc beta1->3,4 Glc) + 3 H2O -> 4 D-Glucose  (cytosol)
   Genes: k141_71_17 or k141_71_39
2. Glucan hydrolysis by beta-1,4- and beta-1,3 glucosidase (GLS2)
   Beta-1,3/1,4-glucan (Barley, n=6, Glc beta1->3,4 Glc) + 5 H2O -> 6 D-Glucose  (cytosol)
   Genes: k141_71_17 or k141_71_39

Glutathione metabolism
1. Glutathione peridoxase (GTHPi), EC 1.11.1.9
   2 Reduced glutathione + Hydrogen peroxide -> Oxidized glutathione + 2 H2O  (cytosol)
   Genes: k141_23_7

Hydrogen production
1. Bidirectional [NiFe] Hydrogenase (H2ASE_syn), EC 1.12.1.3, 1.12.1.5
   H+ + NADPH <-> Hydrogen + NADP+  (cytosol)

Lipids
1. 3 hydroxyacyl CoA dehydrogenase (HACOADr)
   3-Hydroxy-2-methylpropanoate + NAD+ -> H+ + S Methylmalonate semialdehyde + NADH  (cytosol)
2. B-ketoacyl synthetase (n-C14:0) (KAS2), EC 2.3.1.41
   Acetyl-CoA + 17 H+ + 6 Malonyl CoA + 12 NADPH -> 6 CO2 + 7 CoA + 5 H2O + 12 NADP+ + Tetradecanoate (n-C14:0)  (cytosol)
   Genes: k141_63_41

Phenylacetyl-CoA pathway
1. 3-hydroxyadipyl-CoA dehydrogenase (HADPCOADH)
   (3S)-3-Hydroxyadipyl-CoA -> Hydrogen + 3-Oxoadipyl-CoA  (cytosol)
   Genes: k141_32_62

Sulfite metabolism
1. 3-Mercaptopyruvate:Cyanide Sulfurtransferase (HMR_6515)
   Mercaptopyruvate + Sulfite -> Pyruvate + Thiosulfate  (cytosol)

Citrate cycle (TCA cycle)
1. Isocitrate dehydrogenase (NAD) (ICDHx), EC 1.1.1.286, 1.1.1.41
   Isocitrate + NAD+ <-> 2-Oxoglutarate + CO2 + NADH  (cytosol)
   Genes: k141_60_14

Fatty acid elongation
1. B-ketoacyl synthetase (palmitate, n-C16:0) (KAS8), EC 2.3.1.41, 2.3.1.85
   Acetyl-CoA + 20 H+ + 7 Malonyl CoA + 14 NADPH -> 7 CO2 + 8 CoA + 6 H2O + Hexadecanoate (n-C16:0) + 14 NADP+  (cytosol)
   Genes: k141_63_41

L-alpha-aminoadipic acid (L-AAA) biosynthesis
1. R00457 (LAT)
   2-Oxoglutarate + L-Lysine <-> L 2 Aminoadipate 6 semialdehyde + L-Glutamate  (cytosol)

Laminarine Metabolism
1. Laminaribiase (LMN2)
   H2O + Laminaribiose -> 2 D-Glucose  (cytosol)
   Genes: k141_71_17 or k141_71_39

Mannan Metabolism
1. Mannase (MANA2)
   H2O + Mannotriose (beta-1,4) -> D-Mannose + Mannobiose (beta-1,4)  (cytosol)
2. Mannase (MANA1)
   H2O + Mannobiose (beta-1,4) -> 2 D-Mannose  (cytosol)

Terpenoid backbone biosynthesis
1. MECDPDH4E
   2-C-methyl-D-erythritol 2,4-cyclodiphosphate + Reduced ferredoxin + H+ <-> Oxidized ferredoxin + 1-hydroxy-2-methyl-2-(E)-butenyl 4-diphosphate + H2O  (cytosol)
   Genes: k141_32_99
2. 2C-methyl-D-erythritol 2,4 cyclodiphosphate dehydratase (MECDPDH_syn)
   2-C-methyl-D-erythritol 2,4-cyclodiphosphate + NADPH -> 1-hydroxy-2-methyl-2-(E)-butenyl 4-diphosphate + H2O + NADP+  (cytosol)
   Genes: k141_32_99

Inositol phosphate metabolism
1. 1D-myo-inositol-3-phosphate lyase (isomerizing) (MI3PS), EC 5.5.1.4
   D-Glucose 6-phosphate <-> 1D-myo-Inositol 3-phosphate  (cytosol)
2. 1D-myo-Inositol 3-phosphate phosphohydrolase (MI3PP), EC 3.1.3.25
   H2O + 1D-myo-Inositol 3-phosphate -> Myo-Inositol + Phosphate  (cytosol)
   Genes: k141_9_14

Propanoate metabolism
1. (S)-Methylmalonate semialdehyde:NAD+ oxidoreductase (CoA-propanoylating) (MMTSAO), EC 1.2.1.27
   CoA + (S)-Methylmalonate semialdehyde + NAD+ -> CO2 + NADH + Propanoyl-CoA  (cytosol)
2. Propionyl-CoA carboxylase (PPCOAC), EC 6.4.1.3
   ATP + Bicarbonate + Propanoyl-CoA -> ADP + H+ + (S)-Methylmalonyl-CoA + Phosphate  (cytosol)
   Genes: k141_24_205 or (k141_24_205 and k141_24_206)

Mannitol Metabolism
1. Mannitol dehydrogenase (fructose) (MNLDH2), EC 1.1.1.11, 1.1.1.67
   D-Mannitol + NAD+ -> D-Fructose + H+ + NADH  (cytosol)
   Genes: k141_24_162
2. Mannitol dehydrogenase (MNLDHr), EC 1.1.1.255
   D-Mannitol + NAD+ <-> H+ + D-Mannose + NADH  (cytosol)
   Genes: k141_24_162

Sulfur metabolism
1. Metanesulfonate reductase  NADPH2 (MSULR), EC 1.8.2.2
   Methanethiol + 3 H2O + 3 NADP+ <-> 4 H+ + Methanesulfonate + 3 NADPH  (cytosol)
2. PAPSSH, EC 3.6.2.2
   2 H+ + Adenosine 3',5'-bisphosphate + Sulfate <-> H2O + 3'-Phosphoadenylyl sulfate  (cytosol)

Channel-type facilitator
1. Nitrite transport, extracellular (NARK)
   Nitrite [cytosol] <-> Nitrite [extracellular space]
2. Cation Diffusion Facilitator (Cdf) Tcdb:2.A.4.2.3 (r2465_1)
   Zinc [extracellular space] -> Zinc [cytosol]
   Genes: k141_71_27 or k141_72_33

Other
1. Ammomnium proton dissociation (NH3c)
   H+ + Ammonia <-> Ammonium  (cytosol)
   Genes: none (spontaneous)

NO3 transport
1. Nitrate transport, extracellular (NO3t)
   Nitrate [extracellular space] <-> Nitrate [cytosol]

Biomass and maintenance functions
1. Nucleoside-triphosphatase (ATP) (NTP1), EC 3.6.1.15, 3.6.1.3, 3.6.1.5, 3.6.1.8, 3.6.3.1, 3.6.3.10, 3.6.3.11, 3.6.3.12, 3.6.3.14, 3.6.3.15, 3.6.3.16, 3.6.3.17, 3.6.3.18, 3.6.3.19, 3.6.3.2, 3.6.3.20, 3.6.3.21, 3.6.3.22, 3.6.3.23, 3.6.3.24, 3.6.3.25, 3.6.3.26, 3.6.3.27, 3.6.3.28, 3.6.3.29, 3.6.3.3, 3.6.3.30, 3.6.3.31, 3.6.3.32, 3.6.3.33, 3.6.3.34, 3.6.3.35, 3.6.3.36, 3.6.3.37, 3.6.3.38, 3.6.3.39, 3.6.3.4, 3.6.3.40, 3.6.3.41, 3.6.3.42, 3.6.3.43, 3.6.3.44, 3.6.3.46, 3.6.3.47, 3.6.3.48, 3.6.3.49, 3.6.3.5, 3.6.3.50, 3.6.3.51, 3.6.3.52, 3.6.3.53, 3.6.3.54, 3.6.3.6, 3.6.3.7, 3.6.3.8, 3.6.3.9, 3.6.4.1, 3.6.4.10, 3.6.4.11, 3.6.4.12, 3.6.4.13, 3.6.4.2, 3.6.4.3, 3.6.4.4, 3.6.4.5, 3.6.4.6, 3.6.4.7, 3.6.4.8, 3.6.4.9
   ATP + H2O -> ADP + H+ + Phosphate  (cytosol)
   Genes: k141_63_48
2. ATP maintenance requirement (ATPM), EC 3.6.1.15, 3.6.1.3, 3.6.1.5
   ATP + H2O -> ADP + H+ + Phosphate  (cytosol)

Nitrite metabolism
1. NTRARz
   Nitrate + Reduced thioredoxin -> H2O + Nitrite + Oxidized thioredoxin  (cytosol)
   Genes: k141_23_7

ORN transport
1. Ornithine transport via ABC system (ORNabc), EC 3.6.3.21
   ATP [cytosol] + H2O [cytosol] + Ornithine [extracellular space] -> ADP [cytosol] + H+ [cytosol] + Ornithine [cytosol] + Phosphate [cytosol]
   Genes: k141_32_79

TCA cycle
1. Pyruvate carboxylase (PC), EC 6.4.1.1
   ATP + Bicarbonate + Pyruvate -> ADP + H+ + Oxaloacetate + Phosphate  (cytosol)
   Genes: k141_24_206
2. Pyruvate dehydrogenase (dihydrolipoamide dehydrogenase) reversible (PDHcr), EC 1.8.1.4
   Dihydrolipoamide + NAD+ -> H+ + Lipoamide + NADH  (cytosol)
   Genes: k141_24_108 or k141_61_83

Gluconeogenesis
1. Pyruvate dehydrogenase (lipoamide) (PDHa), EC 1.2.4.1
   H+ + Lipoamide + Pyruvate -> S-Acetyldihydrolipoamide + CO2  (cytosol)
   Genes: k141_24_108
2. Pyruvate dehydrogenase (dihydrolipoamide) reversible (PDHbr), EC 2.3.1.12, 2.3.1.168
   S-Acetyldihydrolipoamide + CoA <-> Acetyl-CoA + Dihydrolipoamide  (cytosol)

Phenylalanine metabolism
1. Phenethylamine oxidase (PEAMNO), EC 1.4.3.21, 1.4.3.22, 1.4.3.4, 1.4.3.6
   H2O + O2 + Phenethylamine -> Hydrogen peroxide + Ammonium + Phenylacetaldehyde  (cytosol)

Aromatic Compounds Degradation, Phenylacetyl CoA Catabolom
1. Phenethylamine pqq  oxidoreductase  deaminating (PEAMNO2pp)
   H2O + Phenethylamine + Pyrroloquinoline-quinone -> Ammonium + Phenylacetaldehyde + Reduced pyrroloquinoline-quinone  (periplasm)

Pyruvate metabolism/TCA Reactions
1. Phosphoenolpyruvate carboxylase (PEPC)
   Bicarbonate + Phosphoenolpyruvate -> Oxaloacetate + Phosphate  (cytosol)
   Genes: k141_4_35

Phosphonate and phosphate metabolism
1. PHHL2
   Phosphonoacetaldehyde + H2O + H+ + NAD+ -> NADH + Phosphonoacetate  (cytosol)
   Genes: k141_61_31
2. PHHL
   H2O + Phosphonoacetate <-> Acetate + 3 H+ + Phosphate  (cytosol)

Calvin cycle/Pentose phosphate pathway
1. Phosphoketolase (fructose-6-phosphate utilizing) (PKETF)
   D-Fructose 6-phosphate + Phosphate -> Acetyl phosphate + D-Erythrose 4-phosphate + H2O  (cytosol)
   Genes: k141_3_21

Inorganic polyphosphates metabolism
1. Polyphosphate utilization  GDP dependent (PPK50_B)
   47 GDP + Polyphosphate 50 -> 47 GTP + Inorganic triphosphate  (cytosol)
   Genes: k141_11_14
2. Polyphosphate kinase  PolyP synthesis (PPK50r)
   47 ATP + Inorganic triphosphate <-> 47 ADP + Polyphosphate 50  (cytosol)
   Genes: k141_11_14

CoA Biosynthesis
1. 4'-Phosphopantothenate:L-cysteine ligase (PPNCL3), EC 6.3.2.5
   D-4'-Phosphopantothenate + ATP + L-Cysteine -> N-((R)-4-Phosphopantothenoyl)-L-cysteine + AMP + H+ + Diphosphate  (cytosol)

Translation
1. Pseudouridylate synthase (PSUDS)
   Alpha-D-Ribose 5-phosphate + Uracil -> H2O + Pseudouridine 5 phosphate  (cytosol)
   Genes: k141_32_125 or k141_35_36

Raffinose Metabolism
1. Raffinose hydrolyzing enzyme (RAFH), EC 3.2.1.26
   H2O + Raffinose -> D-Fructose + Melibiose  (cytosol)
   Genes: k141_32_106

Alternate Carbon source
1. Raffinose hydrolase (RAFHpp), EC 3.2.1.26
   H2O + Raffinose -> D-Fructose + Melibiose  (periplasm)
   Genes: k141_32_106

Oxidoreduction of electron transfer metabolites
1. Succinyl-coA reductase (NADPH) (SSCOARy), EC 1.2.1.76
   H+ + NADPH + Succinyl-CoA <-> CoA + NADP+ + Succinic semialdehyde  (cytosol)
   Genes: k141_24_154

Thiamin Biosynthesis
1. THZSN
   L-Cysteine + 1-deoxy-D-xylulose + L-Tyrosine -> 4-Hydroxy-benzyl alcohol + 4-Methyl-5-(2-hydroxyethyl)-thiazole + CO2 + H2O + 2 H+ + Ammonium + Pyruvate  (cytosol)
   Genes: k141_61_103

Aminosugar metabolism
1. UDP-N-acetyl-D-glucosamine 2-epimerase (Hydrolysis) (UAG2EMA), EC 3.2.1.183, 5.1.3.14, 5.1.3.7
   H2O + UDP-N-acetyl-D-glucosamine <-> N-Acetyl-D-mannosamine + H+ + UDP  (cytosol)
   Genes: k141_24_19
2. UDP-N-acetylglucosamine 4-epimerase (UAG4Ei), EC 5.1.3.2, 5.1.3.7
   UDP-N-acetyl-D-glucosamine <-> UDP-N-acetyl-D-galactosamine  (cytosol)
   Genes: k141_24_92

Peptidoglycan Metabolism
1. UDP-N-acetylglucosamine-N-acetylmuramyl-(pentapeptide)pyrophosphoryl-undecaprenol N-acetylglucosamine transferase (UAGPT2), EC 2.4.1.227
   Undecaprenyl-diphospho-N-acetylmuramoyl-L-alanyl-gamma-D-glutamyl-L-lysyl-D-alanyl-D-alanine + UDP-N-acetyl-D-glucosamine -> H+ + Undecaprenyl-diphospho-N-acetylmuramoyl-(N-acetylglucosamine)-L-alanyl-gamma-D-glutamyl-L-lysyl-D-alanyl-D-alanine + UDP  (cytosol)
   Genes: k141_45_13